# beta-Lactam resistance - Brucella anthropi ATCC 49188
KEGG pathway oan01501
Organism: Brucella anthropi ATCC 49188 (Prokaryotes > Bacteria > Alphaproteobacteria > Brucella)
Derived from the reference map by orthology, which does not show that the pathway is active here.
Class: Human Diseases > Drug resistance: antimicrobial

Interactions and regulation (reference wiring, genes placed by orthology)
UDPMurNAc(oyl-L-Ala-D-gamma-Glu-L-Lys-D-Ala-D-Ala) inhibits Oant_2586 [ampR].
Oant_2586 [ampR] represses expression of Oant_2585 [ampC].
Oant_2348 [nagZ] indirectly inhibits Oant_2586 [ampR].
Oant_2585 [ampC] inhibits beta-Lactam antibiotics.
beta-Lactam antibiotics inhibits Oant_0131 [mrcA]/Oant_2266 [mrcA]/Oant_2677 [mrcA], Oant_1738 [ftsI] and the complex of Oant_0342 [acrB] group (Oant_0342 [acrB], Oant_0376 [acrB], Oant_2173 [acrB], Oant_2433 [acrB]) + Oant_0341 [acrA] group (Oant_0341 [acrA], Oant_0375 [acrA], Oant_2174 [acrA], Oant_2434 [acrA]) + Oant_2243 [tolC].
beta-Lactam antibiotics indirectly activates Oant_3596 [oppA] group (Oant_3596 [oppA], Oant_3598 [oppA], Oant_3599 [oppA], Oant_3600 [oppB], Oant_3601 [oppC], Oant_3602 [oppF]).
Oant_3596 [oppA] group indirectly activates Oant_2348 [nagZ].

Genes
Oant_2348: Beta-N-acetylhexosaminidase [K01207; EC 3.2.1.52]
Oant_2586: transcriptional regulator, LysR family [K17850]
Oant_2585: beta-lactamase [K01467; EC 3.5.2.6]
Oant_3596: extracellular solute-binding protein family 5 [K15580]
Oant_3598: extracellular solute-binding protein family 5 [K15580]
Oant_3599: extracellular solute-binding protein family 5 [K15580]
Oant_3600: Alkaline phosphatase [K15581]
Oant_3601: binding-protein-dependent transport systems inner membrane component [K15582]
Oant_3602: ABC transporter related [K10823, K15583]
Oant_0341: efflux transporter, RND family, MFP subunit [K03585]
Oant_0375: efflux transporter, RND family, MFP subunit [K03585]
Oant_2174: efflux transporter, RND family, MFP subunit [K03585]
Oant_2434: efflux transporter, RND family, MFP subunit [K03585]
Oant_0342: acriflavin resistance protein [K18138]
Oant_0376: transporter, hydrophobe/amphiphile efflux-1 (HAE1) family [K18138]
Oant_2173: acriflavin resistance protein [K18138]
Oant_2433: transporter, hydrophobe/amphiphile efflux-1 (HAE1) family [K18138]
Oant_2243: type I secretion outer membrane protein, TolC family [K12340]
Oant_0131: penicillin-binding protein, 1A family [K05366; EC 2.4.99.28, 3.4.16.4]
Oant_2266: penicillin-binding protein, 1A family [K05366; EC 2.4.99.28, 3.4.16.4]
Oant_2677: penicillin-binding protein, 1A family [K05366; EC 2.4.99.28, 3.4.16.4]
Oant_1738: Peptidoglycan glycosyltransferase [K03587; EC 3.4.16.4]
